One subsystem of reconC (gabrielatof/MCF7-Fn-MetabolicModel), a genome-scale metabolic model of Homo sapiens: 4 reactions and 1 gene.

reaction | equation | compartment | EC | gene rule | PMID
RE1447 | water + 1-phosphatidyl-1D-myo-inositol 4,5-bisphosphate <=> hydrogenphosphate + 1-phosphatidyl-1D-myo-inositol 5-phosphate(3-) + 5 proton | nucleus | 3.1.3.66 | - | 11756679, 7556092, 7567999, 9295334, 9356448
RE1448 | water + 1-phosphatidyl-1D-myo-inositol 5-phosphate(3-) <=> 1-phosphatidyl-1D-myo-inositol(1-) + hydrogenphosphate | nucleus | 3.1.3.67 | - | 7556092, 9367831
RE3272 | water + 1-phosphatidyl-1D-myo-inositol 4-phosphate(3-) <=> 1-phosphatidyl-1D-myo-inositol(1-) + hydrogenphosphate | nucleus | 3.1.3.66 | - | 7556092
RE3273 | water + 1-phosphatidyl-1D-myo-inositol(1-) <=> proton + phosphatidate(2-) + myo-inositol | cytoplasm | 3.1.4.4 | PLD2 | 3135804

Subsystem: Phosphatidylinositol phosphate metabolism